A KEGG organism pathway
Organism: Chlamydia trachomatis E/150 (Prokaryotes > Bacteria > Chlamydiota > Chlamydia)
The steps and any description are KEGG's general ones. This genome's genes are matched to them by orthology.

[Genes]
- E150_03985: transcription-repair coupling factor [K03723; EC 5.6.2.4]
- E150_01745: excinuclease ABC subunit A [K03701]
- E150_03095: excinuclease ABC subunit B [K03702]
- uvrC (E150_04220): excinuclease ABC subunit C [K03703]
- E150_03215: DNA helicase [K03657; EC 5.6.2.4]
- ligA (E150_00775): NAD-dependent DNA ligase LigA [K01972; EC 6.5.1.2]

Name of this pathway: Nucleotide excision repair - Chlamydia trachomatis E/150
KEGG pathway ctk03420
Class: Genetic Information Processing > Replication and repair
